Reactions with no subsystem in an organism or community that the file does not name (part 1 of 2)
Subsystem of bin53.fa_assembly.RAST.mdl (vicru93/Community-scale-metabolic-modelling-in-AD), a genome-scale metabolic model of an organism or community that the file does not name. It holds 119 reactions and 258 genes.

- 24 UDP-glucose + Palmitoyllipoteichoic acid (n=24), linked, unsubstituted <=> 24 UDP + Palmitoyllipoteichoic acid (n=24), linked, glucose substituted in the cytosol. palmitoyl-lipoteichoic acid synthesis (n=24), linked, glucose substituted (EC 2.4.1.52), encoded by bin53.fa_assembly.RAST.CDS.2817 and bin53.fa_assembly.RAST.CDS.2817_mRNA.
- ATP + CoA + fa6 => PPi + AMP + fa6coa in the cytosol. FACOAL160(ISO) (EC 6.2.1.3), encoded by bin53.fa_assembly.RAST.CDS.3126 and bin53.fa_assembly.RAST.CDS.3126_mRNA.
- fa6coa + 1-isohexadecanoyl-sn-glycerol 3-phosphate => CoA + H+ + 1,2-diisohexadecanoyl-sn-glycerol 3-phosphate in the cytosol. isohexadecanoyl-1-acylglycerol-3-phosphate O-acyltransferase (EC 2.3.1.51), encoded by bin53.fa_assembly.RAST.CDS.2890.
- CTP + 1,2-diisohexadecanoyl-sn-glycerol 3-phosphate => PPi + H+ + CDP-1,2-diisohexadecanoylglycerol in the cytosol. isohexadecanoyl-phosphatidate cytidylyltransferase (EC 2.7.7.41), encoded by bin53.fa_assembly.RAST.CDS.1893 and bin53.fa_assembly.RAST.CDS.1893_mRNA.
- CoA + Myristoyl-ACP <=> Myristoyl-CoA + ACP in the cytosol. [Acyl-carrier-protein] acetyltransferase, encoded by bin53.fa_assembly.RAST.CDS.15_mRNA and bin53.fa_assembly.RAST.CDS.15.
- H+ + Myristoyl-CoA + 1-tetradecanoyl-sn-glycerol 3-phosphate => CoA + 1,2-ditetradecanoyl-sn-glycerol 3-phosphate in the cytosol. myristoyl-1-acylglycerol-3-phosphate O-acyltransferase (EC 2.3.1.51), encoded by bin53.fa_assembly.RAST.CDS.2890.
- 0.0185166 DNA + 0.520917 Protein + 0.0580167 mRNA + 0.00665309 CoA + 0.00665309 ACP + 0.00665309 NAD + 0.00665309 NADP + 0.00665309 K+ + 0.00665309 Mg + 0.00665309 fe3 + 0.00665309 Ca2+ + 0.00665309 Cl- + 0.00665309 Co2+ + 0.00665309 Cu2+ + 0.00665309 FAD + 0.00665309 Fe2+ + 0.00665309 Mn2+ + 0.00665309 Sulfate + 0.00665309 Zn2+ + 0.00665309 Pyridoxal phosphate + 0.00665309 Riboflavin + 0.00665309 S-Adenosyl-L-methionine + 0.00665309 10-Formyltetrahydrofolate + 0.00665309 Tetrahydrofolate + 0.00665309 5-Methyltetrahydrofolate + 0.00665309 GSH + 0.00665309 Heme + 0.00665309 Siroheme + 0.00665309 Spermidine + 0.00665309 Putrescine + 0.00665309 TPP + 0.00665309 Ubiquinone-8 + 0.00665309 2-Demethylmenaquinone 8 + 0.00665309 Menaquinone 8 + 0.00665309 Calomide + 0.00665309 BIOT + 0.00665309 FMN + 0.00665309 UDP-N-acetylglucosamine + 0.0225795 Stearoylcardiolipin (B. subtilis) + 0.0225795 Phosphatidylglycerol dioctadecanoyl + 0.0225795 phosphatidylethanolamine dioctadecanoyl + 0.00300115 Stearoyllipoteichoic acid (n=24), linked, unsubstituted + 0.00300115 Stearoyllipoteichoic acid (n=24), linked, glucose substituted + 0.00300115 Stearoyllipoteichoic acid (n=24), linked, N-acetyl-D-glucosamine + 0.00300115 Stearoyllipoteichoic acid (n=24), linked, D-alanine substituted + 0.00300115 glycerol teichoic acid (n=45), linked, unsubstituted + 0.00300115 glycerol teichoic acid (n=45), linked, D-ala substituted + 0.00300115 glycerol teichoic acid (n=45), linked, glucose substituted + 0.00300115 tcam + 0.00300115 Bactoprenyl diphosphate + 0.00300115 Peptidoglycan polymer (n subunits) + 40 ATP + 40 H2O => 0.00665309 apo-ACP + 39.9933 Phosphate + 0.00665309 Dimethylbenzimidazole + 0.00665309 Cobinamide + 0.0120046 Peptidoglycan polymer (n-1 subunits) + 40 ADP + 40 H+ + Biomass in the cytosol. GramNegativeBiomass, no gene assigned.
- Prenol-45n teichoic acid-glucose substituted + Peptidoglycan polymer (n-1 subunits) <=> H+ + Undecaprenylphosphate + glycerol teichoic acid (n=45), linked, glucose substituted in the cytosol. Teichoic acid (glucose substituted) export (EC 3.6.3.40), encoded by bin53.fa_assembly.RAST.CDS.2730_mRNA and bin53.fa_assembly.RAST.CDS.2730.
- Prenol-45n teichoic acid + Peptidoglycan polymer (n-1 subunits) <=> H+ + Undecaprenylphosphate + glycerol teichoic acid (n=45), linked, unsubstituted in the cytosol. Teichoic acid (unsubstituted) export (EC 3.6.3.40), encoded by bin53.fa_assembly.RAST.CDS.2730_mRNA and bin53.fa_assembly.RAST.CDS.2730.
- Prenol-45n teichoic acid-alanine substituted + Peptidoglycan polymer (n-1 subunits) <=> H+ + Undecaprenylphosphate + glycerol teichoic acid (n=45), linked, D-ala substituted in the cytosol. Teichoic acid (D-alanine substituted) export (EC 3.6.3.40), encoded by bin53.fa_assembly.RAST.CDS.2730_mRNA and bin53.fa_assembly.RAST.CDS.2730.
- Undecaprenyl-diphospho-N-acetylmuramoyl--N-acetylglucosamine-L-ala-D-glu-meso-2-6-diaminopimeloyl-D-ala-D-ala + Peptidoglycan polymer (n-1 subunits) <=> Bactoprenyl diphosphate + Peptidoglycan polymer (n subunits) in the cytosol. Peptidoglycan subunit synthesis, encoded by bin53.fa_assembly.RAST.CDS.215 and bin53.fa_assembly.RAST.CDS.1345 and bin53.fa_assembly.RAST.CDS.918.
- ATP + 1,2-Dianteisoheptadecanoyl-sn-glycerol <=> ADP + 1,2-dianteisoheptadecanoyl-sn-glycerol 3-phosphate in the cytosol. anteisoheptadecanoyl-Diacylglycerol kinase (EC 2.7.1.107), encoded by bin53.fa_assembly.RAST.CDS.1295_mRNA and bin53.fa_assembly.RAST.CDS.1295.
- CTP + 1,2-dianteisoheptadecanoyl-sn-glycerol 3-phosphate => PPi + H+ + CDP-1,2-dianteisoheptadecanoylglycerol in the cytosol. anteisoheptadecanoyl-phosphatidate cytidylyltransferase (EC 2.7.7.41), encoded by bin53.fa_assembly.RAST.CDS.1893 and bin53.fa_assembly.RAST.CDS.1893_mRNA.
- H2O + Gly-Phe <=> Glycine + L-Phenylalanine in the cytosol. Gly-Phe aminopeptidase (EC 3.4.11.2), encoded by (bin53.fa_assembly.RAST.CDS.1482_mRNA and bin53.fa_assembly.RAST.CDS.1481 and bin53.fa_assembly.RAST.CDS.1482 and bin53.fa_assembly.RAST.CDS.1481_mRNA) or (bin53.fa_assembly.RAST.CDS.3213_mRNA and bin53.fa_assembly.RAST.CDS.3213) or (bin53.fa_assembly.RAST.CDS.817_mRNA and bin53.fa_assembly.RAST.CDS.782 and bin53.fa_assembly.RAST.CDS.782_mRNA and bin53.fa_assembly.RAST.CDS.817) or bin53.fa_assembly.RAST.CDS.1613 or bin53.fa_assembly.RAST.CDS.1613.
- H2O + L-alanylglycine <=> Glycine + L-Alanine in the cytosol. aminopeptidase (EC 3.4.13.18), encoded by (bin53.fa_assembly.RAST.CDS.1482_mRNA and bin53.fa_assembly.RAST.CDS.1481 and bin53.fa_assembly.RAST.CDS.1482 and bin53.fa_assembly.RAST.CDS.1481_mRNA) or (bin53.fa_assembly.RAST.CDS.3213_mRNA and bin53.fa_assembly.RAST.CDS.3213) or (bin53.fa_assembly.RAST.CDS.817_mRNA and bin53.fa_assembly.RAST.CDS.782 and bin53.fa_assembly.RAST.CDS.782_mRNA and bin53.fa_assembly.RAST.CDS.817) or bin53.fa_assembly.RAST.CDS.1613 or bin53.fa_assembly.RAST.CDS.1613.
- H2O + Gly-Tyr <=> Glycine + L-Tyrosine in the cytosol. Gly-Try aminopeptidase (EC 3.4.11.2), encoded by (bin53.fa_assembly.RAST.CDS.1482_mRNA and bin53.fa_assembly.RAST.CDS.1481 and bin53.fa_assembly.RAST.CDS.1482 and bin53.fa_assembly.RAST.CDS.1481_mRNA) or (bin53.fa_assembly.RAST.CDS.3213_mRNA and bin53.fa_assembly.RAST.CDS.3213) or (bin53.fa_assembly.RAST.CDS.817_mRNA and bin53.fa_assembly.RAST.CDS.782 and bin53.fa_assembly.RAST.CDS.782_mRNA and bin53.fa_assembly.RAST.CDS.817) or bin53.fa_assembly.RAST.CDS.1613 or bin53.fa_assembly.RAST.CDS.1613.
- H2O + Gly-Gln <=> Glycine + L-Glutamine in the cytosol. aminopeptidase (EC 3.4.13.18), encoded by (bin53.fa_assembly.RAST.CDS.1482_mRNA and bin53.fa_assembly.RAST.CDS.1481 and bin53.fa_assembly.RAST.CDS.1482 and bin53.fa_assembly.RAST.CDS.1481_mRNA) or (bin53.fa_assembly.RAST.CDS.3213_mRNA and bin53.fa_assembly.RAST.CDS.3213) or (bin53.fa_assembly.RAST.CDS.817_mRNA and bin53.fa_assembly.RAST.CDS.782 and bin53.fa_assembly.RAST.CDS.782_mRNA and bin53.fa_assembly.RAST.CDS.817) or bin53.fa_assembly.RAST.CDS.1613 or bin53.fa_assembly.RAST.CDS.1613.
- H2O + Gly-Cys <=> Glycine + L-Cysteine in the cytosol. Gly-Cys aminopeptidase (EC 3.4.11.2), encoded by (bin53.fa_assembly.RAST.CDS.1482_mRNA and bin53.fa_assembly.RAST.CDS.1481 and bin53.fa_assembly.RAST.CDS.1482 and bin53.fa_assembly.RAST.CDS.1481_mRNA) or (bin53.fa_assembly.RAST.CDS.3213_mRNA and bin53.fa_assembly.RAST.CDS.3213) or (bin53.fa_assembly.RAST.CDS.817_mRNA and bin53.fa_assembly.RAST.CDS.782 and bin53.fa_assembly.RAST.CDS.782_mRNA and bin53.fa_assembly.RAST.CDS.817) or bin53.fa_assembly.RAST.CDS.1613 or bin53.fa_assembly.RAST.CDS.1613.
- 0.493258 L-Glutamate + 27.0994 H2O + 34.842 ATP + 0.773571 Glycine + 0.505647 L-Alanine + 0.611733 L-Lysine + 0.280313 L-Aspartate + 0.365491 L-Arginine + 0.493258 L-Glutamine + 0.409629 L-Serine + 0.214494 L-Methionine + 0.102988 L-Tryptophan + 0.332968 L-Phenylalanine + 0.209848 L-Tyrosine + 0.107634 L-Cysteine + 0.656645 L-Leucine + 0.154869 L-Histidine + 0.304318 L-Proline + 0.280313 L-Asparagine + 0.581533 L-Valine + 0.353101 L-Threonine + 0.511068 L-Isoleucine => Protein + 34.842 ADP + 34.842 Phosphate + 34.842 H+ in the cytosol. Protein synthesis (B. subtilis), encoded by bin53.fa_assembly.RAST.CDS.2711 and bin53.fa_assembly.RAST.CDS.406_mRNA and bin53.fa_assembly.RAST.CDS.2799_mRNA and bin53.fa_assembly.RAST.CDS.209 and bin53.fa_assembly.RAST.CDS.2344_mRNA and bin53.fa_assembly.RAST.CDS.804 and bin53.fa_assembly.RAST.CDS.199 and bin53.fa_assembly.RAST.CDS.1921_mRNA and bin53.fa_assembly.RAST.CDS.2345 and bin53.fa_assembly.RAST.CDS.2284 and bin53.fa_assembly.RAST.CDS.122_mRNA and bin53.fa_assembly.RAST.CDS.630_mRNA and bin53.fa_assembly.RAST.CDS.631 and bin53.fa_assembly.RAST.CDS.2629_mRNA and bin53.fa_assembly.RAST.CDS.1783_mRNA and bin53.fa_assembly.RAST.CDS.2138_mRNA and bin53.fa_assembly.RAST.CDS.2627_mRNA and bin53.fa_assembly.RAST.CDS.205 and bin53.fa_assembly.RAST.CDS.2919 and bin53.fa_assembly.RAST.CDS.2629 and bin53.fa_assembly.RAST.CDS.1478 and bin53.fa_assembly.RAST.CDS.202 and bin53.fa_assembly.RAST.CDS.2223_mRNA and bin53.fa_assembly.RAST.CDS.108_mRNA and bin53.fa_assembly.RAST.CDS.2556_mRNA and bin53.fa_assembly.RAST.CDS.207 and bin53.fa_assembly.RAST.CDS.207_mRNA and bin53.fa_assembly.RAST.CDS.2140_mRNA and bin53.fa_assembly.RAST.CDS.2883_mRNA and bin53.fa_assembly.RAST.CDS.406 and bin53.fa_assembly.RAST.CDS.1971_mRNA and bin53.fa_assembly.RAST.CDS.1783 and bin53.fa_assembly.RAST.CDS.2142_mRNA and bin53.fa_assembly.RAST.CDS.123_mRNA and bin53.fa_assembly.RAST.CDS.1834_mRNA and bin53.fa_assembly.RAST.CDS.1088_mRNA and bin53.fa_assembly.RAST.CDS.1042_mRNA and bin53.fa_assembly.RAST.CDS.2273_mRNA and bin53.fa_assembly.RAST.CDS.1921 and bin53.fa_assembly.RAST.CDS.206 and bin53.fa_assembly.RAST.CDS.1479_mRNA and bin53.fa_assembly.RAST.CDS.202_mRNA and bin53.fa_assembly.RAST.CDS.3264 and bin53.fa_assembly.RAST.CDS.1388 and bin53.fa_assembly.RAST.CDS.2128_mRNA and bin53.fa_assembly.RAST.CDS.204_mRNA and bin53.fa_assembly.RAST.CDS.1690 and bin53.fa_assembly.RAST.CDS.2271_mRNA and bin53.fa_assembly.RAST.CDS.2134_mRNA and bin53.fa_assembly.RAST.CDS.122 and bin53.fa_assembly.RAST.CDS.208 and bin53.fa_assembly.RAST.CDS.206_mRNA and bin53.fa_assembly.RAST.CDS.121 and bin53.fa_assembly.RAST.CDS.1479 and bin53.fa_assembly.RAST.CDS.1971 and bin53.fa_assembly.RAST.CDS.3264_mRNA and bin53.fa_assembly.RAST.CDS.1778_mRNA and bin53.fa_assembly.RAST.CDS.200 and bin53.fa_assembly.RAST.CDS.205_mRNA and bin53.fa_assembly.RAST.CDS.804_mRNA and bin53.fa_assembly.RAST.CDS.606 and bin53.fa_assembly.RAST.CDS.2140 and bin53.fa_assembly.RAST.CDS.2884_mRNA and bin53.fa_assembly.RAST.CDS.109_mRNA and bin53.fa_assembly.RAST.CDS.2556 and bin53.fa_assembly.RAST.CDS.606_mRNA and bin53.fa_assembly.RAST.CDS.802_mRNA and bin53.fa_assembly.RAST.CDS.631_mRNA and bin53.fa_assembly.RAST.CDS.1644 and bin53.fa_assembly.RAST.CDS.802 and bin53.fa_assembly.RAST.CDS.714 and bin53.fa_assembly.RAST.CDS.2136 and bin53.fa_assembly.RAST.CDS.1778 and bin53.fa_assembly.RAST.CDS.198 and bin53.fa_assembly.RAST.CDS.1480 and bin53.fa_assembly.RAST.CDS.2799 and bin53.fa_assembly.RAST.CDS.2773_mRNA and bin53.fa_assembly.RAST.CDS.1088 and bin53.fa_assembly.RAST.CDS.2138 and bin53.fa_assembly.RAST.CDS.2344 and bin53.fa_assembly.RAST.CDS.591_mRNA and bin53.fa_assembly.RAST.CDS.2919_mRNA and bin53.fa_assembly.RAST.CDS.208_mRNA and bin53.fa_assembly.RAST.CDS.2711_mRNA and bin53.fa_assembly.RAST.CDS.2189_mRNA and bin53.fa_assembly.RAST.CDS.499 and bin53.fa_assembly.RAST.CDS.2141 and bin53.fa_assembly.RAST.CDS.2143_mRNA and bin53.fa_assembly.RAST.CDS.1997_mRNA and bin53.fa_assembly.RAST.CDS.2223 and bin53.fa_assembly.RAST.CDS.2271 and bin53.fa_assembly.RAST.CDS.1042 and bin53.fa_assembly.RAST.CDS.204 and bin53.fa_assembly.RAST.CDS.109 and bin53.fa_assembly.RAST.CDS.591 and bin53.fa_assembly.RAST.CDS.2135 and bin53.fa_assembly.RAST.CDS.2611 and bin53.fa_assembly.RAST.CDS.2273 and bin53.fa_assembly.RAST.CDS.2884 and bin53.fa_assembly.RAST.CDS.209_mRNA and bin53.fa_assembly.RAST.CDS.123 and bin53.fa_assembly.RAST.CDS.297 and bin53.fa_assembly.RAST.CDS.677 and bin53.fa_assembly.RAST.CDS.1690_mRNA and bin53.fa_assembly.RAST.CDS.2850 and bin53.fa_assembly.RAST.CDS.2139_mRNA and bin53.fa_assembly.RAST.CDS.2345_mRNA and bin53.fa_assembly.RAST.CDS.630 and bin53.fa_assembly.RAST.CDS.2134 and bin53.fa_assembly.RAST.CDS.1834 and bin53.fa_assembly.RAST.CDS.2883 and bin53.fa_assembly.RAST.CDS.201 and bin53.fa_assembly.RAST.CDS.2136_mRNA and bin53.fa_assembly.RAST.CDS.714_mRNA and bin53.fa_assembly.RAST.CDS.198_mRNA and bin53.fa_assembly.RAST.CDS.108 and bin53.fa_assembly.RAST.CDS.200_mRNA and bin53.fa_assembly.RAST.CDS.2143 and bin53.fa_assembly.RAST.CDS.199_mRNA and bin53.fa_assembly.RAST.CDS.2141_mRNA and bin53.fa_assembly.RAST.CDS.1644_mRNA and bin53.fa_assembly.RAST.CDS.2189 and bin53.fa_assembly.RAST.CDS.203 and bin53.fa_assembly.RAST.CDS.201_mRNA and bin53.fa_assembly.RAST.CDS.2773 and bin53.fa_assembly.RAST.CDS.2135_mRNA and bin53.fa_assembly.RAST.CDS.2284_mRNA and bin53.fa_assembly.RAST.CDS.2139 and bin53.fa_assembly.RAST.CDS.2307 and bin53.fa_assembly.RAST.CDS.2627 and bin53.fa_assembly.RAST.CDS.2128 and bin53.fa_assembly.RAST.CDS.2137 and bin53.fa_assembly.RAST.CDS.1478_mRNA and bin53.fa_assembly.RAST.CDS.203_mRNA and bin53.fa_assembly.RAST.CDS.1997 and bin53.fa_assembly.RAST.CDS.2142 and bin53.fa_assembly.RAST.CDS.1387.
- H2O + Gly-Leu <=> Glycine + L-Leucine in the cytosol. Gly-Leu aminopeptidase (EC 3.4.11.2), encoded by (bin53.fa_assembly.RAST.CDS.1482_mRNA and bin53.fa_assembly.RAST.CDS.1481 and bin53.fa_assembly.RAST.CDS.1482 and bin53.fa_assembly.RAST.CDS.1481_mRNA) or (bin53.fa_assembly.RAST.CDS.3213_mRNA and bin53.fa_assembly.RAST.CDS.3213) or (bin53.fa_assembly.RAST.CDS.817_mRNA and bin53.fa_assembly.RAST.CDS.782 and bin53.fa_assembly.RAST.CDS.782_mRNA and bin53.fa_assembly.RAST.CDS.817) or bin53.fa_assembly.RAST.CDS.1613 or bin53.fa_assembly.RAST.CDS.1613.
- H2O + Gly-Met <=> Glycine + L-Methionine in the cytosol. aminopeptidase (EC 3.4.13.18), encoded by (bin53.fa_assembly.RAST.CDS.1482_mRNA and bin53.fa_assembly.RAST.CDS.1481 and bin53.fa_assembly.RAST.CDS.1482 and bin53.fa_assembly.RAST.CDS.1481_mRNA) or (bin53.fa_assembly.RAST.CDS.3213_mRNA and bin53.fa_assembly.RAST.CDS.3213) or (bin53.fa_assembly.RAST.CDS.817_mRNA and bin53.fa_assembly.RAST.CDS.782 and bin53.fa_assembly.RAST.CDS.782_mRNA and bin53.fa_assembly.RAST.CDS.817) or bin53.fa_assembly.RAST.CDS.1613 or bin53.fa_assembly.RAST.CDS.1613.
- H2O + gly-asn-L <=> Glycine + L-Asparagine in the cytosol. methionyl aminopeptidase, encoded by (bin53.fa_assembly.RAST.CDS.1482_mRNA and bin53.fa_assembly.RAST.CDS.1481 and bin53.fa_assembly.RAST.CDS.1482 and bin53.fa_assembly.RAST.CDS.1481_mRNA) or (bin53.fa_assembly.RAST.CDS.3213_mRNA and bin53.fa_assembly.RAST.CDS.3213) or (bin53.fa_assembly.RAST.CDS.817_mRNA and bin53.fa_assembly.RAST.CDS.782 and bin53.fa_assembly.RAST.CDS.782_mRNA and bin53.fa_assembly.RAST.CDS.817) or bin53.fa_assembly.RAST.CDS.1613 or bin53.fa_assembly.RAST.CDS.1613.
- H2O + H+ + met-L-ala-L <=> L-Alanine + L-Methionine in the cytosol. methionyl aminopeptidase, encoded by (bin53.fa_assembly.RAST.CDS.1482_mRNA and bin53.fa_assembly.RAST.CDS.1481 and bin53.fa_assembly.RAST.CDS.1482 and bin53.fa_assembly.RAST.CDS.1481_mRNA) or (bin53.fa_assembly.RAST.CDS.3213_mRNA and bin53.fa_assembly.RAST.CDS.3213) or (bin53.fa_assembly.RAST.CDS.817_mRNA and bin53.fa_assembly.RAST.CDS.782 and bin53.fa_assembly.RAST.CDS.782_mRNA and bin53.fa_assembly.RAST.CDS.817) or bin53.fa_assembly.RAST.CDS.1613 or bin53.fa_assembly.RAST.CDS.1613.
- H2O + ala-L-Thr-L <=> L-Alanine + L-Threonine in the cytosol. methionyl aminopeptidase, encoded by (bin53.fa_assembly.RAST.CDS.1482_mRNA and bin53.fa_assembly.RAST.CDS.1481 and bin53.fa_assembly.RAST.CDS.1482 and bin53.fa_assembly.RAST.CDS.1481_mRNA) or (bin53.fa_assembly.RAST.CDS.3213_mRNA and bin53.fa_assembly.RAST.CDS.3213) or (bin53.fa_assembly.RAST.CDS.817_mRNA and bin53.fa_assembly.RAST.CDS.782 and bin53.fa_assembly.RAST.CDS.782_mRNA and bin53.fa_assembly.RAST.CDS.817) or bin53.fa_assembly.RAST.CDS.1613 or bin53.fa_assembly.RAST.CDS.1613.
- H2O + Ala-Gln <=> L-Alanine + L-Glutamine in the cytosol. aminopeptidase (EC 3.4.13.18), encoded by (bin53.fa_assembly.RAST.CDS.3213_mRNA and bin53.fa_assembly.RAST.CDS.3213) or (bin53.fa_assembly.RAST.CDS.817_mRNA and bin53.fa_assembly.RAST.CDS.782 and bin53.fa_assembly.RAST.CDS.782_mRNA and bin53.fa_assembly.RAST.CDS.817).
- H2O + ala-L-glu-L <=> L-Glutamate + L-Alanine in the cytosol. methionyl aminopeptidase, encoded by (bin53.fa_assembly.RAST.CDS.1482_mRNA and bin53.fa_assembly.RAST.CDS.1481 and bin53.fa_assembly.RAST.CDS.1482 and bin53.fa_assembly.RAST.CDS.1481_mRNA) or (bin53.fa_assembly.RAST.CDS.3213_mRNA and bin53.fa_assembly.RAST.CDS.3213) or (bin53.fa_assembly.RAST.CDS.817_mRNA and bin53.fa_assembly.RAST.CDS.782 and bin53.fa_assembly.RAST.CDS.782_mRNA and bin53.fa_assembly.RAST.CDS.817) or bin53.fa_assembly.RAST.CDS.1613 or bin53.fa_assembly.RAST.CDS.1613.
- ATP + L-Glutamate + 10-Formyltetrahydrofolate => ADP + Phosphate + H+ + 10-Formyl-THF-L-glutamate in the cytosol. 10-Formyltetrahydrofolate:L-glutamate ligase (ADP-forming) (EC 6.3.2.17, 6.3.2.12), encoded by bin53.fa_assembly.RAST.CDS.1512 and bin53.fa_assembly.RAST.CDS.263.
- H2O + ala-L-asp-L <=> L-Alanine + L-Aspartate in the cytosol. aminopeptidase (EC 3.4.13.18), encoded by (bin53.fa_assembly.RAST.CDS.1482_mRNA and bin53.fa_assembly.RAST.CDS.1481 and bin53.fa_assembly.RAST.CDS.1482 and bin53.fa_assembly.RAST.CDS.1481_mRNA) or (bin53.fa_assembly.RAST.CDS.3213_mRNA and bin53.fa_assembly.RAST.CDS.3213) or (bin53.fa_assembly.RAST.CDS.817_mRNA and bin53.fa_assembly.RAST.CDS.782 and bin53.fa_assembly.RAST.CDS.782_mRNA and bin53.fa_assembly.RAST.CDS.817) or bin53.fa_assembly.RAST.CDS.1613 or bin53.fa_assembly.RAST.CDS.1613.
- H2O + Ala-His <=> L-Alanine + L-Histidine in the cytosol. aminopeptidase (EC 3.4.13.18), encoded by (bin53.fa_assembly.RAST.CDS.1482_mRNA and bin53.fa_assembly.RAST.CDS.1481 and bin53.fa_assembly.RAST.CDS.1482 and bin53.fa_assembly.RAST.CDS.1481_mRNA) or (bin53.fa_assembly.RAST.CDS.3213_mRNA and bin53.fa_assembly.RAST.CDS.3213) or (bin53.fa_assembly.RAST.CDS.817_mRNA and bin53.fa_assembly.RAST.CDS.782 and bin53.fa_assembly.RAST.CDS.782_mRNA and bin53.fa_assembly.RAST.CDS.817) or bin53.fa_assembly.RAST.CDS.1613 or bin53.fa_assembly.RAST.CDS.1613.
- NADPH + H+ + 13-methyl-3-oxo-tetra-decanoyl-ACP <=> NADP + 13-methyl-3-hydroxy-tetra-decanoyl-ACP in the cytosol. 13-methyl-3-oxo-tetra-decanoyl-ACP:NADP+ oxidoreductase (EC 1.1.1.0), encoded by bin53.fa_assembly.RAST.CDS.103 and bin53.fa_assembly.RAST.CDS.2564_mRNA and bin53.fa_assembly.RAST.CDS.103_mRNA and bin53.fa_assembly.RAST.CDS.2564.
- NADPH + H+ + 8-methyl-3-oxo-nonanoyl-ACP <=> NADP + 8-methyl-3-hydroxy-nonanoyl-ACP in the cytosol. 8-methyl-3-oxo-nonanoyl-ACP:NADP+ oxidoreductase (EC 1.1.1.0), encoded by bin53.fa_assembly.RAST.CDS.103 and bin53.fa_assembly.RAST.CDS.2564_mRNA and bin53.fa_assembly.RAST.CDS.103_mRNA and bin53.fa_assembly.RAST.CDS.2564.
- 24 UDP-N-acetylglucosamine + Palmitoyllipoteichoic acid (n=24), linked, unsubstituted <=> 24 UDP + Palmitoyllipoteichoic acid (n=24), linked, N-acetyl-D-glucosamine in the cytosol. palmitoyl-lipoteichoic acid synthesis (n=24), linked, N-acetylglucosamine substituted (EC 2.7.8.-), encoded by bin53.fa_assembly.RAST.CDS.2620_mRNA and bin53.fa_assembly.RAST.CDS.2620.
- H2O + gly-pro-L => Glycine + L-Proline in the cytosol. methionyl aminopeptidase, encoded by (bin53.fa_assembly.RAST.CDS.1482_mRNA and bin53.fa_assembly.RAST.CDS.1481 and bin53.fa_assembly.RAST.CDS.1482 and bin53.fa_assembly.RAST.CDS.1481_mRNA) or (bin53.fa_assembly.RAST.CDS.3213_mRNA and bin53.fa_assembly.RAST.CDS.3213) or (bin53.fa_assembly.RAST.CDS.817_mRNA and bin53.fa_assembly.RAST.CDS.782 and bin53.fa_assembly.RAST.CDS.782_mRNA and bin53.fa_assembly.RAST.CDS.817) or bin53.fa_assembly.RAST.CDS.1613 or bin53.fa_assembly.RAST.CDS.1613.
- ATP + CoA + fa4 => PPi + AMP + fa4coa in the cytosol. FACOAL150(anteiso) (EC 6.2.1.3), encoded by bin53.fa_assembly.RAST.CDS.3126 and bin53.fa_assembly.RAST.CDS.3126_mRNA.
- fa4coa + 1-anteisopentadecanoyl-sn-glycerol 3-phosphate => CoA + H+ + 1,2-dianteisopentadecanoyl-sn-glycerol 3-phosphate in the cytosol. anteisopentadecanoyl-1-acylglycerol-3-phosphate O-acyltransferase (EC 2.3.1.51), encoded by bin53.fa_assembly.RAST.CDS.2890.
- CTP + 1,2-dianteisopentadecanoyl-sn-glycerol 3-phosphate => PPi + H+ + CDP-1,2-dianteisopentadecanoylglycerol in the cytosol. anteisopentadecanoyl-phosphatidate cytidylyltransferase (EC 2.7.7.41), encoded by bin53.fa_assembly.RAST.CDS.1893 and bin53.fa_assembly.RAST.CDS.1893_mRNA.
- ATP + 1,2-Dianteisopentadecanoyl-sn-glycerol <=> ADP + 1,2-dianteisopentadecanoyl-sn-glycerol 3-phosphate in the cytosol. anteisopentadecanoyl-Diacylglycerol kinase (EC 2.7.1.107), encoded by bin53.fa_assembly.RAST.CDS.1295_mRNA and bin53.fa_assembly.RAST.CDS.1295.
- ATP + 1,2-Diisopentadecanoyl-sn-glycerol <=> ADP + 1,2-diisopentadecanoyl-sn-glycerol 3-phosphate in the cytosol. isopentadecanoyl-Diacylglycerol kinase (EC 2.7.1.107), encoded by bin53.fa_assembly.RAST.CDS.1295_mRNA and bin53.fa_assembly.RAST.CDS.1295.
- CTP + 1,2-diisopentadecanoyl-sn-glycerol 3-phosphate => PPi + H+ + CDP-1,2-diisopentadecanoylglycerol in the cytosol. isopentadecanoyl-phosphatidate cytidylyltransferase (EC 2.7.7.41), encoded by bin53.fa_assembly.RAST.CDS.1893 and bin53.fa_assembly.RAST.CDS.1893_mRNA.
- 24 UDP-N-acetylglucosamine + Anteisopentadecanoyllipoteichoic acid (n=24), linked, unsubstituted <=> 24 UDP + Anteisopentadecanoyllipoteichoic acid (n=24), linked, N-acetyl-D-glucosamine in the cytosol. anteisopentadecanoyl-lipoteichoic acid synthesis (n=24), linked, N-acetylglucosamine substituted (EC 2.7.8.-), encoded by bin53.fa_assembly.RAST.CDS.2620_mRNA and bin53.fa_assembly.RAST.CDS.2620.
- H+ + strcoa + 1-octadecanoyl-sn-glycerol 3-phosphate => CoA + 1,2-dioctadecanoyl-sn-glycerol 3-phosphate in the cytosol. stearoyl-1-acylglycerol-3-phosphate O-acyltransferase (EC 2.3.1.51), encoded by bin53.fa_assembly.RAST.CDS.2890.
- NADPH + H+ + 4-methyl-3-oxo-pentanoyl-ACP <=> NADP + 4-methyl-3-hydroxy-pentanoyl-ACP in the cytosol. 4-methyl-3-oxo-pentanoyl-ACP:NADP+ oxidoreductase (EC 1.1.1.0), encoded by bin53.fa_assembly.RAST.CDS.103 and bin53.fa_assembly.RAST.CDS.2564_mRNA and bin53.fa_assembly.RAST.CDS.103_mRNA and bin53.fa_assembly.RAST.CDS.2564.
- NADPH + H+ + 10-methyl-3-oxo-undecanoyl-ACP <=> NADP + 10-methyl-3-hydroxy-undecanoyl-ACP in the cytosol. 10-methyl-3-oxo-undecanoyl-ACP:NADP+ oxidoreductase (EC 1.1.1.0), encoded by bin53.fa_assembly.RAST.CDS.103 and bin53.fa_assembly.RAST.CDS.2564_mRNA and bin53.fa_assembly.RAST.CDS.103_mRNA and bin53.fa_assembly.RAST.CDS.2564.